filtered-Reactions.tbl (DriesClose/Validation-PaRMMoSaHN): tropane alkaloids biosynthesis
Organism: an organism or community that the file does not name
3 reactions and 3 genes.

1. L-Phenylalanine:2-oxoglutarate aminotransferase, EC 2.6.1.1, 2.6.1.57, 2.6.1.27
   2-Oxoglutarate + L-Phenylalanine ⇌ L-Glutamate + Phenylpyruvate  (cytosol)
   Genes: NOEMGP_12130 or NOEMGP_17970 or NOEMGP_22015

2. L-Tyrosine:2-oxoglutarate aminotransferase, EC 2.6.1.1
   2-Oxoglutarate + L-Tyrosine ⇌ L-Glutamate + p-hydroxyphenylpyruvate  (cytosol)
   Genes: NOEMGP_12130 or NOEMGP_17970 or NOEMGP_22015

3. L-arogenate:2-oxoglutarate aminotransferase, EC 2.6.1.78
   Oxaloacetate + Pretyrosine ⇌ L-Aspartate + Prephenate  (cytosol)
   Genes: NOEMGP_12130 or NOEMGP_17970 or NOEMGP_22015

Genes: NOEMGP_12130, NOEMGP_17970, NOEMGP_22015